De Novo Triacylglycerol Biosynthesis TG(22:0/22:1(13Z)/20:3(8Z,11Z,14Z)) (PW143853)

Organism: Mus musculus
Category: Metabolic
Propagated by homology from PW037204

Summary
A triglyceride (TG, triacylglycerol, TAG, or triacylglyceride) is an ester derived from glycerol and three fatty acids. Triglycerides are the main constituents of body fat in humans and other animals, as well as vegetable fat. They are also present in the blood to enable the bidirectional transference of adipose fat and blood glucose from the liver, and are a major component of human skin oils. (Wikipedia) De novo biosynthesis of triglycerides is also known as the phosphatidic acid pathway, and it is mainly associated with the liver and adipose tissue. All membrane-localized enzymes are coloured dark green in the image. First, dihydroxyacetone phosphate (or glycerone phosphate) from glycolysis is used by the cytosolic enzyme glycerol-3-phosphate dehydrogenase [NAD(+)] to synthesize sn-glycerol 3-phosphate. Second, the mitochondrial outer membrane enzyme glycerol-3-phosphate acyltransferase esterifies an acyl-group to the sn-1 position of sn-glycerol 3-phosphate to form 1-acyl-sn-glycerol 3-phosphate (lysophosphatidic acid or LPA). The next three steps are localized to the endoplasmic reticulum membrane. The enzyme 1-acyl-sn-glycerol-3-phosphate acyltransferase converts LPA into phosphatidic acid (1,2-diacyl-sn-glycerol 3-phosphate) by esterifying an acyl-group to the sn-2 position of the glycerol backbone. Next, magnesium-dependent phosphatidate phosphatase catalyzes the conversion of phosphatidic acid into diacylglycerol. Last, the enzyme diacylglycerol O-acyltransferase synthesizes triacylglycerol from diacylglycerol and a fatty acyl-CoA.

Reactions among these elements
1. Dihydroxyacetone phosphate + NADH => Glycerol 3-phosphate + NAD; catalysed by Glycerol-3-phosphate dehydrogenase [NAD(+)], cytoplasmic (Gpd1)
2. Docosanoyl-CoA + Glycerol 3-phosphate => Coenzyme A + LysoPA(22:0/0:0); catalysed by Glycerol-3-phosphate acyltransferase (Gpam)
3. LysoPA(22:0/0:0) + Erucoyl-CoA => Coenzyme A + PA(22:0/22:1(13Z)); catalysed by 1-Acyl-sn-glycerol-3-phosphate acyltransferase (Agpat2)
4. PA(22:0/22:1(13Z)) + Water => DG(22:0/22:1(13Z)/0:0) + Phosphate; catalysed by Phosphatidate phosphatase (Lpin1)
5. DG(22:0/22:1(13Z)/0:0) + Dihomo-γ-Linolenoyl-CoA => TG(22:0/22:1(13Z)/20:3(8Z,11Z,14Z)) + Coenzyme A; catalysed by Diacylglycerol O-acyltransferase

Proteins
Glycerol-3-phosphate dehydrogenase [NAD(+)], cytoplasmic (Gpd1, P13707); Glycerol-3-phosphate dehydrogenase [NAD(+)], cytoplasmic (Gpd1, Q5DTS5); Glycerol-3-phosphate acyltransferase; 1-acyl-sn-glycerol-3-phosphate acyltransferase

Genes in the diagram
Gpam, Agpat1, Lpin1, Dgat1

Metabolites
Coenzyme A; DG(22:0/22:1(13Z)/0:0); Dihomo-γ-Linolenoyl-CoA; Dihydroxyacetone phosphate; Docosanoyl-CoA; Erucoyl-CoA; Glycerol 3-phosphate; Hydrogen Ion; LysoPA(22:0/0:0); NAD; NADH; PA(22:0/22:1(13Z)); Phosphate; TG(22:0/22:1(13Z)/20:3(8Z,11Z,14Z)); Water